Histidine metabolism in an organism or community that the file does not name
Subsystem of NT5014 (franciscozorrilla/melanie_screen_GEMs), a genome-scale metabolic model of an organism or community that the file does not name. It holds 5 reactions and 4 genes.
The model file names no subsystems; reactions are grouped by the subsystem or pathway that their identifiers have in BiGG, VMH, KEGG or MetaCyc, so a group may be only a fragment of its pathway.

1. Histidase r, EC 4.3.1.3
   L-Histidine -> Ammonium + Urocanate  (cytosol)
   Genes: NZ_DS499577_1_367

2. Urocanase, EC 4.2.1.49
   H2O + Urocanate -> 4-Imidazolone-5-propanoate  (cytosol)
   Genes: NZ_DS499577_1_366

3. Imidazolonepropionase, EC 3.5.2.7
   H2O + 4-Imidazolone-5-propanoate -> H+ + N-Formimidoyl-L-glutamate  (cytosol)
   Genes: NZ_DS499577_1_368

4. N-Formyl-L-glutamate amidohydrolase, EC 3.5.1.68
   H2O + N-Formyl-L-glutamate -> Formate + L-Glutamate + 2 H+  (cytosol)

5. Phosphoribosylpyrophosphate synthetase, EC 2.7.6.1
   ATP + Alpha-D-Ribose 5-phosphate <-> AMP + H+ + 5-Phospho-alpha-D-ribose 1-diphosphate  (cytosol)
   Genes: NZ_DS499579_1_118

Genes: NZ_DS499577_1_367, NZ_DS499577_1_368, NZ_DS499579_1_118, NZ_DS499577_1_366